One subsystem of AGORA2 Campylobacter jejuni subsp jejuni LMG 23357, a genome-scale metabolic model of Campylobacter jejuni subsp jejuni LMG 23357, version 2.01: 11 reactions and 2 genes.

1. adenosylcobinamide amidohydrolase, EC 3.5.1.90
   adenosyl-cobyric acid + 1-Aminopropan-2-ol <=> Adenosyl cobinamide + H2O  (cytosol)
   Genes: WP_002864206.1
   MetaNetX MNXR81558

2. Adenosyl cobinamide kinase, EC 2.7.1.156
   Adenosyl cobinamide + ATP => Adenosyl cobinamide phosphate + ADP + H+  (cytosol)
   MetaNetX MNXR81559

3. Adenosyl cobinamide phosphate guanyltransferase, EC 2.7.1.156
   Adenosyl cobinamide phosphate + GTP + H+ => Adenosine-GDP-cobinamide + Diphosphate  (cytosol)
   MetaNetX MNXR356

4. Adenosylcobalamin 5-phosphate synthase, EC 3.1.3.73
   Adenosine-GDP-cobinamide + N1-(alpha-D-ribosyl)-5,6-dimethylbenzimidazole => Adenosylcobalamin + GMP + H+  (cytosol)
   MetaNetX MNXR81563

5. Cobinamide adenyltransferase, EC 2.5.1.17
   ATP + Cobinamide + H+ <=> Adenosyl cobinamide + triphosphate(5-)  (cytosol)
   MetaNetX MNXR81868

6. Oxygen Independent coproporphyrinogen-III oxidase, EC 1.3.99.22
   2 S-Adenosyl-L-methionine + Coproporphyrinogen III => 2 CO2 + 2 5-Deoxyadenosine + 2 L-methionine + Protoporphyrinogen IX  (cytosol)
   Genes: CJE133_RS06065
   MetaNetX MNXR1273

7. protoporphyrinogen oxidase (anaerobic), EC 1.3.3.4
   3 Fumarate + Protoporphyrinogen IX => Protoporphyrin + 3 Succinate  (cytosol)
   MetaNetX MNXR69778

8. alpha-ribazole 5-phosphate phosphatase, EC 3.1.3.-
   N1-(5-Phospho-alpha-D-ribosyl)-5,6-dimethylbenzimidazole + H2O => phosphate + N1-(alpha-D-ribosyl)-5,6-dimethylbenzimidazole  (cytosol)
   MetaNetX MNXR4671

9. uroporphyrinogen methyltransferase, EC 2.1.1.107
   2 S-Adenosyl-L-methionine + Uroporphyrinogen III => 2 S-Adenosyl-L-homocysteine + dihydrosirohydrochlorin + H+  (cytosol)
   MetaNetX MNXR5286

10. sirohydrochlorin dehydrogenase (NAD), EC 1.3.1.76, 2.1.1.107
   dihydrosirohydrochlorin + NAD+ => H+ + NADH + sirohydrochlorin  (cytosol)
   MetaNetX MNXR69898

11. sirohydrochlorin ferrochelatase, EC 2.1.1.107, 1.3.1.76, 4.99.1.4
   Fe2+ + sirohydrochlorin => 3 H+ + Siroheme  (cytosol)
   MetaNetX MNXR69900

Genes: WP_002864206.1, CJE133_RS06065

Subsystem: Vitamin B12 metabolism